One subsystem of 1341656.4 (emmamglass/PATHGENN), a genome-scale metabolic model of Francisella tularensis subsp. tularensis str. SCHU S4 substr. NR-28534: 3 reactions and 3 genes.
The model file names no subsystems; reactions are grouped by the subsystem or pathway that their identifiers have in BiGG, VMH, KEGG or MetaCyc, so a group may be only a fragment of its pathway.
Gene identifiers with a prefix, such as gmr:GmarT_39380, appear to be sequence matches in KEGG and can belong to other species.

1. L-Gulono-1,4-lactone lactonohydrolase, EC 3.1.1.17, 3.1.1.25
   L-Gulonolactone + H2O <-> Gulonate + H+  (cytosol)
   Genes: gmr:GmarT_39380

2. D-Glucuronolactone:NAD+ oxidoreductase, EC 1.2.1.3
   Glucurone + 2 H2O + NAD <-> D-Glucarate + NADH + 3 H+  (cytosol)
   Genes: ftu:FTT_0552

3. L-ascorbate 6-phosphate lactonase, EC 3.1.1.-
   L-Ascorbate 6-phosphate + H2O <-> 3-keto-L-gulonate-6-phosphate  (cytosol)
   Genes: aar:Acear_0951

Genes: gmr:GmarT_39380, ftu:FTT_0552, aar:Acear_0951

Subsystem: Ascorbate and aldarate metabolism